One subsystem of Lactobacillus plantarum strain ER (Tjmoutinho/Lactobacillus), a genome-scale metabolic model of Lactiplantibacillus plantarum: 9 reactions and 20 genes.
The model file names no subsystems; reactions are grouped by the subsystem or pathway that their identifiers have in BiGG, VMH, KEGG or MetaCyc, so a group may be only a fragment of its pathway.

reaction | equation | compartment | EC | gene rule | PMID
(R)-Lactate:ferricytochrome-c 2-oxidoreductase | 2 Cytochrome c3+ + D-Lactate <-> Pyruvate + 2 H+ + 2 Cytochrome c2+ | cytosol | 1.1.2.4 | 1590_._199_._peg_._1966 or 1590_._199_._peg_._991 | -
Pyruvate:oxygen 2-oxidoreductase (phosphorylating) | O2 + Phosphate + Pyruvate + H+ -> CO2 + H2O2 + Acetylphosphate | cytosol | 1.2.3.3 | 1590_._199_._peg_._2548 or 1590_._199_._peg_._786 or 1590_._199_._peg_._788 or 1590_._199_._peg_._970 or 1590_._199_._peg_._972 | -
ATP:pyruvate,water phosphotransferase | H2O + ATP + Pyruvate -> Phosphate + AMP + Phosphoenolpyruvate + 3 H+ | cytosol | 2.7.9.2 | 1590_._199_._peg_._1849 | -
(R)-Lactate:NAD+ oxidoreductase | NAD + D-Lactate <-> NADH + Pyruvate + H+ | cytosol | 1.1.1.28 | (1590_._199_._peg_._1966 or 1590_._199_._peg_._991) or (1590_._199_._peg_._1966 or 1590_._199_._peg_._991) | -
(S)-Lactate:ferricytochrome-c 2-oxidoreductase | 2 Cytochrome c3+ + L-Lactate <-> Pyruvate + 2 H+ + 2 Cytochrome c2+ | cytosol | 1.1.2.3 | 1590_._199_._peg_._1181 or 1590_._199_._peg_._23 or 1590_._199_._peg_._235 or 1590_._199_._peg_._3201 or 1590_._199_._peg_._356 | -
Acetyl-CoA:formate C-acetyltransferase | Acetyl-CoA + Formate <-> CoA + Pyruvate | cytosol | 2.3.1.54 | (1590_._199_._peg_._2269 or 1590_._199_._peg_._2837) or (1590_._199_._peg_._2268 or 1590_._199_._peg_._2835) | -
oxaloacetate carboxy-lyase (pyruvate-forming) | Oxaloacetate + H+ -> CO2 + Pyruvate | cytosol | 1.1.1.38, 1.1.1.40, 4.1.1.112 | 1590_._199_._peg_._3264 | -
(S)-malate:NAD+ oxidoreductase (decarboxylating) | NAD + L-Malate -> NADH + CO2 + Pyruvate | cytosol | 1.1.1.38, 1.1.1.39 | 1590_._199_._peg_._1195 | -
(S)-Malate:NADP+ oxidoreductase(oxaloacetate-decarboxylating) | NADP + L-Malate -> NADPH + CO2 + Pyruvate | cytosol | 1.1.1.40 | 1590_._199_._peg_._1184 | -

Subsystem: Pyruvate metabolism